A KEGG organism pathway
Organism: Borrelia nietonii (Prokaryotes > Bacteria > Spirochaetota > Borrelia)
Derived from the reference map by orthology, which does not show that the pathway is active here.

[Reaction sequence 1 (genes listed for only part of it)]
(1) Acetyl-CoA <=> Acetoacetyl-CoA. 2 Acetyl-CoA <=> CoA + Acetoacetyl-CoA (R00238, EC 2.3.1.9). Catalysed by acetyl-CoA C-acetyltransferase: bhYOR_000107.
(2) Acetoacetyl-CoA + Acetyl-CoA <=> (S)-3-Hydroxy-3-methylglutaryl-CoA. (S)-3-Hydroxy-3-methylglutaryl-CoA + CoA <=> Acetyl-CoA + H2O + Acetoacetyl-CoA (R01978, EC 2.3.3.10). Catalysed by hydroxymethylglutaryl-CoA synthase: bhYOR_000687.
(3) (S)-3-Hydroxy-3-methylglutaryl-CoA <=> (R)-Mevalonate. Reaction R02082. No gene is listed for this step.
(4) (R)-Mevalonate <=> (R)-5-Phosphomevalonate. ATP + (R)-Mevalonate <=> ADP + (R)-5-Phosphomevalonate (R02245, EC 2.7.1.36). Catalysed by mevalonate kinase: mvk (bhYOR_000692).
(5) (R)-5-Phosphomevalonate <=> (R)-5-Diphosphomevalonate. ATP + (R)-5-Phosphomevalonate <=> ADP + (R)-5-Diphosphomevalonate (R03245, EC 2.7.4.2). Catalysed by phosphomevalonate kinase: bhYOR_000691.
(6) (R)-5-Diphosphomevalonate <=> Isopentenyl diphosphate. ATP + (R)-5-Diphosphomevalonate <=> ADP + Orthophosphate + Isopentenyl diphosphate + CO2 (R01121, EC 4.1.1.33). Catalysed by diphosphomevalonate decarboxylase: mvaD (bhYOR_000690).
(7) Isopentenyl diphosphate <=> Dimethylallyl diphosphate (R01123, EC 5.3.3.2). Catalysed by isopentenyl-diphosphate Delta-isomerase: fni (bhYOR_000688).

[Further reactions]
  (S)-3-Hydroxy-3-methylglutaryl-CoA <=> (R)-Mevalonate. (R)-Mevalonate + CoA + 2 NAD+ <=> (S)-3-Hydroxy-3-methylglutaryl-CoA + 2 NADH + 2 H+ (R02081, EC 1.1.1.88). Catalysed by hydroxymethylglutaryl-CoA reductase: bhYOR_000689.
  L-Glutamate <=> L-Glutamyl-tRNA(Glu). tRNA(Glu) + L-Glutamate + ATP <=> L-Glutamyl-tRNA(Glu) + Diphosphate + AMP (R05578, EC 6.1.1.17). Catalysed by glutamyl-tRNA synthetase: bhYOR_000363.
  2-Phosphoglycolate <=> Glycolate. 2-Phosphoglycolate + H2O <=> Glycolate + Orthophosphate (R01334, EC 3.1.3.18). Catalysed by phosphoglycolate phosphatase: bhYOR_000680.
  Glycine <=> L-Serine. 5,10-Methylenetetrahydrofolate + Glycine + H2O <=> Tetrahydrofolate + L-Serine (R00945, EC 2.1.2.1). Catalysed by glycine hydroxymethyltransferase: bhYOR_000600.
  D-Fructose 6-phosphate <=> D-Mannose 6-phosphate. D-Mannose 6-phosphate <=> D-Fructose 6-phosphate (R00772, EC 5.3.1.8). Catalysed by mannose-6-phosphate isomerase: manA (bhYOR_000398).
  D-Mannose 6-phosphate <=> D-Mannose 1-phosphate (R01818, EC 5.4.2.8). Catalysed by phosphomannomutase: bhYOR_000851.
  Anthraniloyl-CoA <=> 2-Methylquinolin-4-ol. Anthraniloyl-CoA + 2 Malonyl-CoA <=> 2-Methylquinolin-4-ol + 3 CO2 + 3 CoA (R12049, EC 2.3.1.-). Catalysed by acyl carrier protein: acpP (bhYOR_000710).
  L-Methionine <=> S-Adenosyl-L-methionine. Orthophosphate + Diphosphate + S-Adenosyl-L-methionine <=> ATP + L-Methionine + H2O (R00177, EC 2.5.1.6). Catalysed by S-adenosylmethionine synthetase: metK (bhYOR_000367).
  Carbamoyl phosphate <=> L-Citrulline. Carbamoyl phosphate + L-Ornithine <=> Orthophosphate + L-Citrulline (R01398, EC 2.1.3.3). Catalysed by ornithine carbamoyltransferase: argF (bhYOR_000858).
  trans,trans-Farnesyl diphosphate <=> di-trans,poly-cis-Undecaprenyl diphosphate. trans,trans-Farnesyl diphosphate + 8 Isopentenyl diphosphate <=> di-trans,poly-cis-Undecaprenyl diphosphate + 8 Diphosphate (R06447, EC 2.5.1.31). Catalysed by undecaprenyl diphosphate synthase: uppS (bhYOR_000118).
  trans,trans-Farnesyl diphosphate <=> all-trans-Octaprenyl diphosphate. trans,trans-Farnesyl diphosphate + 5 Isopentenyl diphosphate <=> all-trans-Octaprenyl diphosphate + 5 Diphosphate (R09248, EC 2.5.1.90). Catalysed by octaprenyl-diphosphate synthase: bhYOR_000312.
  Pyruvate <=> Phosphoenolpyruvate. ATP + Pyruvate <=> ADP + Phosphoenolpyruvate (R00200, EC 2.7.1.40). Catalysed by pyruvate kinase: pyk (bhYOR_000342).
  Dimethylallyl diphosphate <=> tRNA containing 6-isopentenyladenosine. Dimethylallyl diphosphate + tRNA adenine <=> Diphosphate + tRNA containing 6-isopentenyladenosine (R01122, EC 2.5.1.75). Catalysed by tRNA dimethylallyltransferase: miaA (bhYOR_000836).
  3-Phospho-D-glycerate <=> 3-Phospho-D-glyceroyl phosphate. ATP + 3-Phospho-D-glycerate <=> ADP + 3-Phospho-D-glyceroyl phosphate (R01512, EC 2.7.2.3). Catalysed by phosphoglycerate kinase: bhYOR_000055.
  2-Phospho-D-glycerate <=> Phosphoenolpyruvate. 2-Phospho-D-glycerate <=> Phosphoenolpyruvate + H2O (R00658, EC 4.2.1.11). Catalysed by enolase 1/2/3: eno (bhYOR_000331).
  2-Phospho-D-glycerate <=> 3-Phospho-D-glycerate (R01518, EC 5.4.2.11). Catalysed by 2,3-bisphosphoglycerate-dependent phosphoglycerate mutase: gpmA (bhYOR_000662).
  Ammonia <=> Carbamoyl phosphate. ATP + Ammonia + HCO3- <=> ADP + Carbamoyl phosphate + H2O (R00150, EC 2.7.2.2). Catalysed by carbamate kinase: arcC (bhYOR_000860).
  ATP + Glycerol <=> ADP + sn-Glycerol 3-phosphate (R00847, EC 2.7.1.30). Catalysed by glycerol kinase: glpK (bhYOR_000236).
  Phosphatidate <=> CDP-diacylglycerol. CTP + Phosphatidate <=> Diphosphate + CDP-diacylglycerol (R01799, EC 2.7.7.41). Catalysed by phosphatidate cytidylyltransferase: bhYOR_000117.
  CDP-diacylglycerol <=> Phosphatidylcholine. CDP-diacylglycerol + Choline <=> CMP + Phosphatidylcholine (R05794, EC 2.7.8.24). Catalysed by phosphatidylcholine synthase: bhYOR_000245.
  Phosphatidate <=> 1-Acyl-sn-glycerol 3-phosphate. Phosphatidate + CoA <=> 1-Acyl-sn-glycerol 3-phosphate + Acyl-CoA (R02241, EC 2.3.1.51). Catalysed by 1-acyl-sn-glycerol-3-phosphate acyltransferase: bhYOR_000037.
  ADP <=> ATP. ATP + NDP <=> ADP + Nucleoside triphosphate (R00331, EC 2.7.4.6). Catalysed by nucleoside-diphosphate kinase: bhYOR_000465.
  sn-Glycerol 3-phosphate <=> Glycerone phosphate. sn-Glycerol 3-phosphate + NAD+ <=> Glycerone phosphate + NADH + H+ (R00842, EC 1.1.1.94). Catalysed by glycerol-3-phosphate dehydrogenase (NAD(P)+): bhYOR_000359.
  sn-Glycerol 3-phosphate <=> Glycerone phosphate. sn-Glycerol 3-phosphate + NADP+ <=> Glycerone phosphate + NADPH + H+ (R00844, EC 1.1.1.94). Catalysed by glycerol-3-phosphate dehydrogenase (NAD(P)+): bhYOR_000359.
  sn-Glycerol 3-phosphate <=> Glycerone phosphate. sn-Glycerol 3-phosphate + FAD <=> Glycerone phosphate + FADH2 (R00848, EC 1.1.5.3). Catalysed by glycerol-3-phosphate dehydrogenase: bhYOR_000239.
  sn-Glycerol 3-phosphate <=> 1-Acyl-sn-glycerol 3-phosphate. sn-Glycerol 3-phosphate + Acyl-CoA <=> 1-Acyl-sn-glycerol 3-phosphate + CoA (R00851, EC 2.3.1.15). Catalysed by glycerol-3-phosphate O-acyltransferase: bhYOR_000323.
  D-Fructose 6-phosphate <=> D-Fructose 1,6-bisphosphate. ATP + D-Fructose 6-phosphate <=> ADP + D-Fructose 1,6-bisphosphate (R00756, EC 2.7.1.11). Catalysed by 6-phosphofructokinase 1: bhYOR_000734.
  D-Fructose 1,6-bisphosphate <=> Glycerone phosphate + D-Glyceraldehyde 3-phosphate (R01068, EC 4.1.2.13). Catalysed by fructose-bisphosphate aldolase, class II: fbaA (bhYOR_000441).
  D-Glyceraldehyde 3-phosphate <=> Glycerone phosphate (R01015, EC 5.3.1.1). Catalysed by triosephosphate isomerase (TIM): bhYOR_000054.
  D-Glyceraldehyde 3-phosphate <=> 3-Phospho-D-glyceroyl phosphate. D-Glyceraldehyde 3-phosphate + Orthophosphate + NAD+ <=> 3-Phospho-D-glyceroyl phosphate + NADH + H+ (R01061, EC 1.2.1.12). Catalysed by glyceraldehyde 3-phosphate dehydrogenase (phosphorylating): gap (bhYOR_000056).
  D-Ribose 5-phosphate <=> 5-Phospho-alpha-D-ribose 1-diphosphate. ATP + D-Ribose 5-phosphate <=> AMP + 5-Phospho-alpha-D-ribose 1-diphosphate (R01049, EC 2.7.6.1). Catalysed by ribose-phosphate pyrophosphokinase: bhYOR_000545.
  D-Ribose 5-phosphate <=> D-Ribulose 5-phosphate (R01056, EC 5.3.1.6). Catalysed by ribose 5-phosphate isomerase A: rpiA (bhYOR_000661).
  D-Fructose 6-phosphate <=> D-Fructose 1,6-bisphosphate. Diphosphate + D-Fructose 6-phosphate <=> Orthophosphate + D-Fructose 1,6-bisphosphate (R00764, EC 2.7.1.90). Catalysed by diphosphate-dependent phosphofructokinase: bhYOR_000020.
  L-Arginine <=> L-Citrulline. L-Arginine + H2O <=> L-Citrulline + Ammonia (R00552, EC 3.5.3.6). Catalysed by arginine deiminase: arcA (bhYOR_000857).
  D-Glucose 1-phosphate <=> alpha-D-Glucose 6-phosphate (R00959, EC 5.4.2.2). Catalysed by phosphoglucomutase: bhYOR_000004, bhYOR_000866.
  alpha-D-Glucose 6-phosphate <=> beta-D-Glucose 6-phosphate (R02739, EC 5.3.1.9). Catalysed by glucose-6-phosphate isomerase: bhYOR_000737.
  beta-D-Glucose 6-phosphate <=> D-Glucono-1,5-lactone 6-phosphate. beta-D-Glucose 6-phosphate + NADP+ <=> D-Glucono-1,5-lactone 6-phosphate + NADPH + H+ (R02736, EC 1.1.1.363, 1.1.1.49). Catalysed by glucose-6-phosphate 1-dehydrogenase: bhYOR_000641.
  D-Glucono-1,5-lactone 6-phosphate <=> 6-Phospho-D-gluconate. D-Glucono-1,5-lactone 6-phosphate + H2O <=> 6-Phospho-D-gluconate (R02035, EC 3.1.1.31). Catalysed by 6-phosphogluconolactonase: bhYOR_000217.
  6-Phospho-D-gluconate <=> D-Ribulose 5-phosphate. 6-Phospho-D-gluconate + NADP+ <=> D-Ribulose 5-phosphate + CO2 + NADPH + H+ (R01528, EC 1.1.1.44). Catalysed by 6-phosphogluconate dehydrogenase: gnd (bhYOR_000562).
  6-Phospho-D-gluconate <=> D-Ribulose 5-phosphate. 6-Phospho-D-gluconate + NAD+ <=> D-Ribulose 5-phosphate + CO2 + NADH + H+ (R10221, EC 1.1.1.343). Catalysed by 6-phosphogluconate dehydrogenase: gnd.
  beta-D-Glucose 6-phosphate <=> D-Glucono-1,5-lactone 6-phosphate. beta-D-Glucose 6-phosphate + NAD+ <=> D-Glucono-1,5-lactone 6-phosphate + NADH + H+ (R10907, EC 1.1.1.363). Catalysed by glucose-6-phosphate 1-dehydrogenase: bhYOR_000641.
  alpha-D-Glucose 6-phosphate <=> beta-D-Fructose 6-phosphate (R02740, EC 5.3.1.9). Catalysed by glucose-6-phosphate isomerase: bhYOR_000737.
  alpha-D-Glucose 6-phosphate <=> D-Fructose 6-phosphate (R13199, EC 5.3.1.9). Catalysed by glucose-6-phosphate isomerase: bhYOR_000737.
  D-Glucose 1-phosphate <=> D-Glucose 6-phosphate (R08639, EC 5.4.2.2). Catalysed by phosphoglucomutase: bhYOR_000004, bhYOR_000866.
  D-Glucose 6-phosphate <=> D-Fructose 6-phosphate (R00771, EC 5.3.1.9). Catalysed by glucose-6-phosphate isomerase: bhYOR_000737.
  Starch <=> D-Glucose 1-phosphate. Starch + Orthophosphate <=> Amylose + D-Glucose 1-phosphate (R02111, EC 2.4.1.1). Catalysed by 4-alpha-glucanotransferase: malQ (bhYOR_000159).
  AMP <=> ADP. ATP + AMP <=> 2 ADP (R00127, EC 2.7.4.3). Catalysed by adenylate kinase: bhYOR_000407.
  IMP <=> Xanthosine 5'-phosphate. IMP + NAD+ + H2O <=> Xanthosine 5'-phosphate + NADH + H+ (R01130, EC 1.1.1.205). Catalysed by IMP dehydrogenase: guaB (bhYOR_001277).
  Xanthosine 5'-phosphate <=> Xanthine. Xanthosine 5'-phosphate + Diphosphate <=> Xanthine + 5-Phospho-alpha-D-ribose 1-diphosphate (R02142, EC 2.4.2.8). Catalysed by hypoxanthine phosphoribosyltransferase: hpt (bhYOR_000414).
  (S)-Lactate <=> Pyruvate. (S)-Lactate + NAD+ <=> Pyruvate + NADH + H+ (R00703, EC 1.1.1.27). Catalysed by L-lactate dehydrogenase: bhYOR_000085.
  Apo-[acyl-carrier protein] <=> Acyl-carrier protein. CoA + Apo-[acyl-carrier protein] <=> Adenosine 3',5'-bisphosphate + Acyl-carrier protein (R01625, EC 2.7.8.7). Catalysed by holo-[acyl-carrier protein] synthase: bhYOR_000010.
  1-(5'-Phosphoribosyl)-5-amino-4-(N-succinocarboxamide)-imidazole <=> 1-(5'-Phosphoribosyl)-5-amino-4-imidazolecarboxamide. 1-(5'-Phosphoribosyl)-5-amino-4-(N-succinocarboxamide)-imidazole <=> Fumarate + 1-(5'-Phosphoribosyl)-5-amino-4-imidazolecarboxamide (R04559, EC 4.3.2.2). Catalysed by adenylosuccinate lyase: bhYOR_000416.
  UDP-glucose <=> D-Glucose 1-phosphate. UTP + D-Glucose 1-phosphate <=> Diphosphate + UDP-glucose (R00289, EC 2.7.7.9). Catalysed by UTP--glucose-1-phosphate uridylyltransferase: bhYOR_000201, bhYOR_000867.

The pathway described above: Biosynthesis of secondary metabolites - Borrelia nietonii
KEGG pathway bny01110
Class: Pathway map
